AGORA2 Staphylococcus aureus O46: Reactions with no subsystem
Organism: Staphylococcus aureus O46
15 reactions and 21 genes.

1. ATP synthase (four protons for one ATP), EC 3.6.3.14
   ADP [cytosol] + 4 H+ [extracellular space] + phosphate [cytosol] => ATP [cytosol] + H2O [cytosol] + 3 H+ [cytosol]
   Genes: unknown gene and SAO46_RS11045 and unknown gene and SAO46_RS11035 and unknown gene and SAO46_RS11040 and SAO46_RS11030 and SAO46_RS11025 and unknown gene

2. cytochrome oxidase bd (ubiquinol-8: 2 protons), EC 1.10.3.14
   2 H+ [cytosol] + 0.5 O2 [cytosol] + Ubiquinol-8 [cytosol] => H2O [cytosol] + 2 H+ [extracellular space] + Ubiquinone-8 [cytosol]
   Genes: 948563.3.2326_17.peg or 948563.3.2327.peg

3. hydrogenase (ubiquinone-8: 2 protons), EC 1.12.99.6
   Hydrogen [cytosol] + 2 H+ [cytosol] + Ubiquinone-8 [cytosol] => 2 H+ [extracellular space] + Ubiquinol-8 [cytosol]
   Genes: unknown genes and SAO46_RS05405 and unknown genes

4. NADH dehydrogenase (ubiquinone-8 ), EC 1.6.5.3
   H+ + NADH + Ubiquinone-8 => NAD+ + Ubiquinol-8  (cytosol)
   Genes: (SAO46_RS04630 or SAO46_RS04645) or SAO46_RS02470

5. Nitrate reductase (Ubiquinol-8), EC 1.7.99.4
   2 H+ [cytosol] + Nitrate [cytosol] + Ubiquinol-8 [cytosol] => H2O [cytosol] + 2 H+ [extracellular space] + Nitrite [cytosol] + Ubiquinone-8 [cytosol]
   Genes: 948563.3.1354_1.peg or 948563.3.1355_2.peg or 948563.3.1356_4.peg or 948563.3.1357_3.peg

6. nitrite Reductase (NADH), EC 1.7.1.15
   5 H+ + 3 NADH + Nitrite => 2 H2O + 3 NAD+ + Ammonium  (cytosol)
   Genes: 948563.3.1351_49.peg or 948563.3.1352_52.peg

7. Nitrite reductase (NADP), EC 1.7.1.4
   5 H+ + 3 NADPH + Nitrite => 2 H2O + 3 NADP+ + Ammonium  (cytosol)
   Genes: 948563.3.1351_49.peg or 948563.3.1352_52.peg

8. Cytochrome oxidase, proton pump (Menaquinol), EC 1.10.3.12
   4 H+ [cytosol] + Menaquinol 8 [cytosol] + 0.5 O2 [cytosol] => H2O [cytosol] + 4 H+ [extracellular space] + Menaquinone 8 [cytosol]
   Genes: 948563.3.2222_10.peg or 948563.3.2223_9.peg or 948563.3.2224_11.peg or 948563.3.2225_12.peg

9. NADH dehydrogenase (menaquinone-8 & 0 protons), EC 1.6.5.3
   H+ + Menaquinone 8 + NADH => Menaquinol 8 + NAD+  (cytosol)
   Genes: (SAO46_RS04645 or SAO46_RS04630) or SAO46_RS02470

10. cytochrome oxidase bd (menaquinol-8: 2 protons), EC 1.10.3.12
   2 H+ [cytosol] + Menaquinol 8 [cytosol] + 0.5 O2 [cytosol] => H2O [cytosol] + 2 H+ [extracellular space] + Menaquinone 8 [cytosol]
   Genes: 948563.3.2326_17.peg or 948563.3.2327.peg

11. bio1
   0.0079397 10-Formyltetrahydrofolate + 0.0079397 2-Demethylmenaquinone 8 + 0.0079397 5-Methyltetrahydrofolate + 0.0079397 acyl carrier protein + 0.0018061 Peptidoglycan polymer (n subunits) + 0.0079397 Adenosylcobalamin + 0.0018061 Anteisoheptadecanoyllipoteichoic acid (n=24), linked, unsubstituted + 0.0018061 Anteisoheptadecanoyllipoteichoic acid (n=24), linked, N-acetyl-D-glucosamine + 0.0018061 Anteisoheptadecanoyllipoteichoic acid (n=24), linked, D-alanine substituted + 0.0018061 Anteisoheptadecanoyllipoteichoic acid (n=24), linked, glucose substituted + 0.26756 L-alanine + 0.0079397 S-Adenosyl-L-methionine + 0.1934 L-arginine + 0.14833 L-asparagine + 0.14833 L-aspartate + 41.2914 ATP + 0.0079397 calcium(2+) + 0.0079397 Chloride + 0.0085871 cardiolipin (tetraoctadecanoyl, n-C18:0) + 0.0085871 cardiolipin (14-methyl-hexadecanoyl, anteiso-C17) + 0.0085871 cardiolipin (15-methyl-hexadecanoyl, iso-C17) + 0.0079397 CoA + 0.0079397 Co2+ + 0.026124 CTP + 0.0079397 Cu2+ + 0.056954 L-cysteine + 0.018062 dATP + 0.008816 dCTP + 0.008816 dGTP + DNA replication + 0.018062 dTTP + 0.0079397 FAD + 0.0079397 Fe2+ + 0.0079397 Fe3+ + 0.261 L-glutamine + 0.261 L-glutamate + 0.40933 Glycine + 0.0018061 glycerol teichoic acid (n=45), linked, unsubstituted + 0.0018061 glycerol teichoic acid (n=45), linked, D-ala substituted + 0.0018061 glycerol teichoic acid (n=45), linked, glucose substituted + 0.0079397 Reduced glutathione + 0.042403 GTP + 41.257 H+ + 0.081948 L-histidine + 0.0018061 Isoheptadecanoyllipoteichoic acid (n=24), linked, unsubstituted + 0.0018061 Isoheptadecanoyllipoteichoic acid (n=24), linked, N-acetyl-D-glucosamine + 0.0018061 Isoheptadecanoyllipoteichoic acid (n=24), linked, D-alanine substituted + 0.0018061 Isoheptadecanoyllipoteichoic acid (n=24), linked, glucose substituted + 0.27043 L-isoleucine + 0.0079397 potassium + 0.34746 L-leucine + 0.3237 L-lysine + 0.1135 L-methionine + 0.0079397 magnesium + 0.0079397 Mn2+ + 0.0079397 Menaquinone 8 + 0.0079397 NAD+ + 0.0079397 NADP+ + 0.0085871 phosphatidylethanolamine (dioctadecanoyl, n-C18:0) + 0.0085871 Phosphatidylethanolamine (14-methyl-hexadecanoyl, anteiso-C17) + 0.0085871 Phosphatidylethanolamine (15-methyl-hexadecanoyl, iso-C17) + 0.0085871 Phosphatidylglycerol (dioctadecanoyl, n-C18:0) + 0.0085871 Phosphatidylglycerol (14-methyl-hexadecanoyl, anteiso-C17) + 0.0085871 Phosphatidylglycerol (15-methyl-hexadecanoyl, iso-C17) + 0.17619 L-phenylalanine + 0.0079397 Protoheme + 0.16103 L-proline + Protein biosynthesis + 0.0079397 Putrescine + 0.0079397 Pyridoxal 5-phosphate + 0.0079397 Ubiquinone-8 + 0.0079397 Riboflavin + RNA transcription + 0.21675 L-serine + 0.0079397 Siroheme + 0.0079397 sulfate + 0.0079397 Spermidine + 0.0018061 Stearoyllipoteichoic acid (n=24), linked, unsubstituted + 0.0018061 Stearoyllipoteichoic acid (n=24), linked, N-acetyl-D-glucosamine + 0.0018061 Stearoyllipoteichoic acid (n=24), linked, D-alanine substituted + 0.0018061 Stearoyllipoteichoic acid (n=24), linked, glucose substituted + 0.0018061 minor teichoic acid (acetylgalactosamine glucose phosphate, n=30) + 0.001806 teichuronic acid (GlcA + GalNac, 45 repeating unit) + 0.0079397 5,6,7,8-Tetrahydrofolate + 0.0079397 Thiamine diphosphate + 0.18684 L-threonine + 0.054496 L-tryptophan + 0.11104 L-tyrosine + 0.0018061 Undecaprenyl diphosphate + 0.001806 UDP-D-glucuronate + 0.028225 UTP + 0.30772 L-valine + 0.0079397 Zinc => 0.0072242 Peptidoglycan polymer (n-1 subunits) + 41.257 ADP + 0.0079397 apoprotein + Produced biomass + 0.0079397 Cobinamide + 0.0079397 5,6-Dimethylbenzimidazole + 45.354 H2O + 41.2491 phosphate + 0.1849 Diphosphate  (cytosol)

12. Nitrate reductase (Menaquinol-8), EC 1.7.99.4
   2 H+ [cytosol] + Menaquinol 8 [cytosol] + Nitrate [cytosol] => H2O [cytosol] + 2 H+ [extracellular space] + Menaquinone 8 [cytosol] + Nitrite [cytosol]
   Genes: 948563.3.1354_1.peg or 948563.3.1355_2.peg or 948563.3.1356_4.peg or 948563.3.1357_3.peg

13. Trimethylamine N-oxide reductase (menaquinol 8), EC 1.6.6.9
   H+ + Menaquinol 8 + Trimethylamine N-oxide => H2O + Menaquinone 8 + trimethylamine  (cytosol)

14. NADH dehydrogenase (demethylmenaquinone-8 & 0 protons), EC 1.6.5.3
   2-Demethylmenaquinone 8 + H+ + NADH => 2-Demethylmenaquinol 8 + NAD+  (cytosol)
   Genes: (SAO46_RS04645 or SAO46_RS04630) or SAO46_RS02470

15. Trimethylamine N-oxide reductase (demethylmenaquinol 8), EC 1.6.6.9
   2-Demethylmenaquinol 8 + H+ + Trimethylamine N-oxide => 2-Demethylmenaquinone 8 + H2O + trimethylamine  (cytosol)

Genes: SAO46_RS11045, SAO46_RS11035, SAO46_RS11040, SAO46_RS11030, SAO46_RS11025, 948563.3.2222_10.peg, 948563.3.2223_9.peg, 948563.3.2224_11.peg, 948563.3.2225_12.peg, 948563.3.2326_17.peg, 948563.3.2327.peg, SAO46_RS05405, SAO46_RS04645, SAO46_RS04630, SAO46_RS02470, 948563.3.1354_1.peg, 948563.3.1355_2.peg, 948563.3.1356_4.peg, 948563.3.1357_3.peg, 948563.3.1351_49.peg, 948563.3.1352_52.peg